Path2Models BMID000000141407: Peptidoglycan biosynthesis
Organism: Nitrosomonas europaea (strain ATCC 19718 / NBRC 14298)
15 reactions and 20 genes.
The model assigns no subsystems; reactions are grouped by the KEGG pathway of their KEGG reaction, so a group may be only a fragment of its pathway. Arrows are two-way because the pipeline did not curate directions.

1. UDP-N-acetylmuramoyl-L-alanyl-D-glutamyl-meso-2,6-diaminoheptanedioate:D-alanyl-D-alanine ligase(ADP-forming), EC 6.3.2.10, 6.3.2.15
   H(+) + UDP-N-acetylmuramoyl-L-alanyl-D-glutamyl-6-carboxy-L-lysyl-D-alanyl-D-alanine + ADP + phosphate <-> UDP-N-acetylmuramoyl-L-alanyl-D-gamma-glutamyl-meso-2,6-diaminoheptanedioate(4-) + ATP + D-alanyl-D-alanine  (intracellular)
   Genes: NE0987 or MetaCyc_GJNO_1010_MONOMER

2. D-alanine:D-alanine ligase (ADP-forming), EC 6.3.2.4
   H(+) + D-alanyl-D-alanine + ADP + phosphate <-> 2 D-alanine zwitterion + ATP  (intracellular)
   Genes: NE0994 or MetaCyc_GJNO_1017_MONOMER

3. UDP-N-acetylmuramoyl-L-alanyl-D-glutamyl-L-lysine:alanyl-D-alanine ligase (ADP-forming), EC 6.3.2.10
   H(+) + ADP + UDP-N-acetyl-alpha-D-muramoyl-L-alanyl-gamma-D-glutamyl-L-lysyl-D-alanyl-D-alanine + phosphate <-> ATP + D-alanyl-D-alanine + UDP-N-acetylmuramoyl-L-alanyl-D-gamma-glutamyl-L-lysine(3-)  (intracellular)
   Genes: NE0987

4. UDP-N-acetylmuramoyl-L-alanyl-D-glutamate:(L)-meso-2,6-diaminoheptanedioate gamma-ligase (ADP-forming), EC 6.3.2.13
   H(+) + UDP-N-acetylmuramoyl-L-alanyl-D-gamma-glutamyl-meso-2,6-diaminoheptanedioate(4-) + ADP + phosphate <-> ATP + meso-2,6-diaminopimelic acid dizwitterion + UDP-N-acetylmuramoyl-L-alanyl-D-glutamate(4-)  (intracellular)
   Genes: NE0986 or MetaCyc_GJNO_1009_MONOMER

5. UDP-N-acetylmuramoyl-L-alanine:D-glutamate ligase(ADP-forming), EC 6.3.2.9
   H(+) + ADP + phosphate + UDP-N-acetylmuramoyl-L-alanyl-D-glutamate(4-) <-> UDP-N-acetylmuramoyl-L-alaninate(3-) + ATP + D-glutamate  (intracellular)
   Genes: NE0989 or MetaCyc_GJNO_1012_MONOMER

6. UDP-N-acetylmuramate:L-alanine ligase (ADP-forming), EC 6.3.2.8
   H(+) + UDP-N-acetylmuramoyl-L-alaninate(3-) + ADP + phosphate <-> ATP + L-alanine zwitterion + UDP-N-acetyl-alpha-D-muramate  (intracellular)
   Genes: NE0992 or MetaCyc_GJNO_1015_MONOMER

7. UDP-N-acetylmuramate:NADP+ oxidoreductase, EC 1.1.1.158
   H(+) + NADH(2-) + UDP-N-acetyl-3-O-(1-carboxylatovinyl)-alpha-D-glucosamine <-> UDP-N-acetyl-alpha-D-muramate + NAD(+)  (intracellular)
   Genes: NE0993

8. UDP-N-acetylmuramate:NADP+ oxidoreductase, EC 1.1.1.158
   H(+) + UDP-N-acetyl-3-O-(1-carboxylatovinyl)-alpha-D-glucosamine + NADPH <-> NADP(+) + UDP-N-acetyl-alpha-D-muramate  (intracellular)
   Genes: NE0993 or MetaCyc_GJNO_1016_MONOMER

9. undecaprenyl-diphosphate phosphohydrolase, EC 3.6.1.27
   H2O + Undecaprenyl diphosphate <-> H(+) + ditrans,octacis-undecaprenyl phosphate + phosphate  (intracellular)
   Genes: NE0039

10. UDPMurAc(oyl-L-Ala-D-gamma-Glu-L-Lys-D-Ala-D-Ala):undecaprenyl-phosphate phospho-N-acetylmuramoyl-pentapeptide-transferase, EC 2.7.8.13
   undecaprenyldiphosphonato-N-acetylmuramoyl-L-alanyl-D-gamma-glutamyl-L-lysyl-D-alanyl-D-alanine + UMP(2-) <-> UDP-N-acetyl-alpha-D-muramoyl-L-alanyl-gamma-D-glutamyl-L-lysyl-D-alanyl-D-alanine + ditrans,octacis-undecaprenyl phosphate  (intracellular)
   Genes: NE0988

11. UDP-N-acetylmuramoyl-L-alanyl-gamma-D-glutamyl-meso-2,6-diaminopimeloyl-D-alanyl-D-alanine:undecaprenyl-phosphate phospho-N-acetylmuramoyl-pentapeptide-transferase, EC 2.7.8.13
   UDP-N-acetylmuramoyl-L-alanyl-D-glutamyl-6-carboxy-L-lysyl-D-alanyl-D-alanine + ditrans,octacis-undecaprenyl phosphate <-> N-acetylmuramoyl-L-alanyl-D-glutamyl-meso-2,6-diaminopimelyl-D-alanyl-D-alanine-diphosphoundecaprenol + UMP(2-)  (intracellular)
   Genes: NE0988 or MetaCyc_GJNO_1011_MONOMER

12. UDP-N-acetyl-D-glucosamine:undecaprenyl-diphospho-N-acetylmuramoyl-L-alanyl-gamma-D-glutamyl-meso-2,6-diaminopimeloyl-D-alanyl-D-alanine 4-beta-N-acetylglucosaminlytransferase, EC 2.4.1.227
   H(+) + N-acetylmuramoyl-L-alanyl-D-glutamyl-meso-2,6-diaminopimelyl-D-alanyl-D-alanine-diphosphoundecaprenyl-N-acetylglucosamine + UDP <-> N-acetylmuramoyl-L-alanyl-D-glutamyl-meso-2,6-diaminopimelyl-D-alanyl-D-alanine-diphosphoundecaprenol + UDP-N-acetyl-alpha-D-glucosamine(2-)  (intracellular)
   Genes: NE0991 or MetaCyc_GJNO_1014_MONOMER

13. Phosphoenolpyruvate:UDP-N-acetyl-D-glucosamine 1-carboxyvinyl-transferase, EC 2.5.1.7
   UDP-N-acetyl-alpha-D-glucosamine(2-) + phosphoenolpyruvate <-> UDP-N-acetyl-3-O-(1-carboxylatovinyl)-alpha-D-glucosamine + phosphate  (intracellular)
   Genes: NE1852 or MetaCyc_GJNO_1888_MONOMER

14. UDP-N-acetyl-D-glucosamine:N-acetyl-alpha-D-muramyl(oyl-L-Ala-gamma-D-Glu-L-Lys-D-Ala-D-Ala)-diphosphoundecaprenol 4-beta-N-acetylglucosaminlytransferase, EC 2.4.1.227
   H(+) + undecaprenyldiphosphonato-N-acetyl-(N-acetylglucosaminyl)muramoyl-L-alanyl-gamma-D-glutamyl-L-lysyl-D-alanyl-D-alanine + UDP <-> undecaprenyldiphosphonato-N-acetylmuramoyl-L-alanyl-D-gamma-glutamyl-L-lysyl-D-alanyl-D-alanine + UDP-N-acetyl-alpha-D-glucosamine(2-)  (intracellular)
   Genes: NE0991 or MetaCyc_GJNO_1014_MONOMER

15. ATP:undecaprenol phosphotransferase, EC 2.7.1.66
   H(+) + ADP + ditrans,octacis-undecaprenyl phosphate <-> ATP + di-trans,poly-cis-undecaprenol  (intracellular)
   Genes: MetaCyc_GJNO_43_MONOMER

Genes: NE0987, MetaCyc_GJNO_1010_MONOMER, NE0986, MetaCyc_GJNO_1009_MONOMER, NE0992, MetaCyc_GJNO_1015_MONOMER, NE0989, MetaCyc_GJNO_1012_MONOMER, NE0994, MetaCyc_GJNO_1017_MONOMER, NE1852, MetaCyc_GJNO_1888_MONOMER, NE0993, MetaCyc_GJNO_1016_MONOMER, NE0039, NE0991, MetaCyc_GJNO_1014_MONOMER, NE0988, MetaCyc_GJNO_1011_MONOMER, MetaCyc_GJNO_43_MONOMER